One subsystem of EL (cumbof/muODE), a genome-scale metabolic model of an organism or community that the file does not name: 3 reactions and 2 genes.

1. L-Glutamate:ammonia ligase (ADP-forming), EC 6.3.1.2
   NH3 + ATP + L-Glutamate => H+ + ADP + Phosphate + L-Glutamine  (cytosol)
   Genes: CP001726_1_2012 or CP001726_1_374

2. glutamine synthetase, putative, EC 6.3.1.2
   NH3 + ATP + Undecaprenyl-diphospho-N-acetylmuramoyl-(N-acetylglucosamine)-L-alanyl-D-glutamyl-L-lysyl-D-alanyl-D-alanine => H+ + ADP + Phosphate + Undecaprenyl-diphospho-N-acetylmuramoyl-(N-acetylglucosamine)-L-alanyl-D-glutaminyl-L-lysyl-D-alanyl-D-alanine  (cytosol)
   Genes: CP001726_1_2012 or CP001726_1_374

3. glutamine synthetase, putative, EC 6.3.1.2
   NH3 + ATP + Undecaprenyl-diphospho-N-acetylmuramoyl--N-acetylglucosamine-L-ala-D-glu-meso-2-6-diaminopimeloyl-D-ala-D-ala => H+ + ADP + Phosphate + Undecaprenyl-diphospho-N-acetylmuramoyl-(N-acetylglucosamine)-L-alanyl-D-glutaminyl-meso-2,6-diaminopimeloyl-D-alanyl-D-alanine  (cytosol)
   Genes: CP001726_1_2012 or CP001726_1_374

Genes: CP001726_1_2012, CP001726_1_374

Subsystem: L-glutamine biosynthesis I